Glycerophospholipid metabolism in Synechocystis sp. PCC 6803
Subsystem of Synechocystis sp. PCC 6803_GCF_001318385.1.seed (wupeng1998/PEAR), a genome-scale metabolic model of Synechocystis sp. PCC 6803. It holds 3 reactions and 2 genes.
The model file names no subsystems; reactions are grouped by the subsystem or pathway that their identifiers have in BiGG, VMH, KEGG or MetaCyc, so a group may be only a fragment of its pathway.

reaction | equation | compartment | EC | gene rule | PMID
rxn00612_c0: sn-Glycerol-3-phosphate:NADP+ 2-oxidoreductase | NADP + Glycerol-3-phosphate ⇌ NADPH + H+ + Glycerone-phosphate | cytosol | 1.1.1.94 | WP_014407073.1 | -
rxn00611_c0: sn-Glycerol-3-phosphate:NAD+ 2-oxidoreductase | NAD + Glycerol-3-phosphate ⇌ NADH + H+ + Glycerone-phosphate | cytosol | 1.1.1.8, 1.1.1.94 | WP_014407073.1 | -
rxn00616_c0: sn-Glycerol-3-phosphate:(acceptor) 2-oxidoreductase | FAD + H+ + Glycerol-3-phosphate ⇌ Glycerone-phosphate + FADH2 | cytosol | 1.1.5.3, 1.1.99.5 | WP_010872971.1 | -

Genes: WP_014407073.1, WP_010872971.1